272947.5 (emmamglass/PATHGENN): Biotin metabolism
Organism: Rickettsia prowazekii str. Madrid E
5 reactions and 4 genes.
The model file names no subsystems; reactions are grouped by the subsystem or pathway that their identifiers have in BiGG, VMH, KEGG or MetaCyc, so a group may be only a fragment of its pathway.
Gene identifiers with a prefix, such as psal:PSLF89_480, appear to be sequence matches in KEGG and can belong to other species.

1. S-Adenosyl-L-Methionine:Malonyl-Coa O-Methyltransferase, EC 2.1.1.197
   Malonyl-CoA + S-Adenosyl-L-methionine ⇌ Malonyl-CoA methyl ester + S-Adenosyl-homocysteine  (cytosol)
   Genes: psal:PSLF89_480

2. Biotin:CoA ligase (AMP-forming), EC 6.2.1.11, 6.3.4.10, 6.3.4.11
   BIOT + ATP → Biotinyl-5-AMP + PPi  (cytosol)
   Genes: rpr:RP533

3. Biotinyl-5'-AMP:apo-[carboxylase] ligase (AMP-forming), EC 6.3.4.10, 6.3.4.11, 6.3.4.15
   Apo-[carboxylase] + Biotinyl-5-AMP ⇌ Holo-[carboxylase] + AMP + 2 H+  (cytosol)
   Genes: rpr:RP533

4. Pimelyl-[Acyl-Carrier Protein] Methyl Ester Hydrolase, EC 3.1.1.85
   O-[S-(6-methoxycarbonylhexanoyl)pantetheine-4'-phosphoryl]-L-serine(1-) residue + H2O ⇌ 7-Hydroxy-7-oxoheptanoyl-[acyl-carrier protein] + Methanol  (cytosol)
   Genes: aae:aq_2138

5. 7,8-Diaminononanoate:carbon-dioxide cyclo-ligase, EC 6.3.3.3
   7-8-Diaminononanoate + ATP + CO2 → Dethiobiotin + ADP + Phosphate + 3 H+  (cytosol)
   Genes: sgl:SG1466

Genes: psal:PSLF89_480, rpr:RP533, aae:aq_2138, sgl:SG1466